Generated by homology with MetaCyc database (JunGeng/Microbiota-D3): UDP-N-acetyl-beta-L-fucosamine biosynthesis
Organism: Holdemania filiformis DSM 12042
3 reactions and 2 genes.

- UDP-N-acetyl-beta-L-pneumosamine → UDP-N-acetyl-beta-L-fucosamine in the system. UDP-2-acetamido-2,6-dideoxy-beta-L-talose 2-epimerase (EC 5.1.3.28), encoded by WP_006059069.1. PMID 12464616.
- UDP-N-acetyl-beta-L-pneumosamine + NAD(P)+ ⇌ UDP-2-acetamido-2,6-dideoxy-beta-L-lyxo-4-hexulose + NADH-P-OR-NOP + H+ in the system. UDP-2-acetamido-2,6-dideoxy-beta-L-talose dehydrogenase, encoded by WP_006059068.1. PMID 12464616.
- UDP-2-acetamido-2,6-dideoxy-beta-L-arabino-hex-4-ulose → UDP-2-acetamido-2,6-dideoxy-beta-L-lyxo-4-hexulose in the system. UDP-2-acetamido-2,6-dideoxy-beta-L-arabino-hex-4-ulose 3-epimerase, encoded by WP_006059068.1. PMID 12464616.

Genes: WP_006059069.1, WP_006059068.1